A KEGG organism pathway
Organism: Kwoniella dejecticola (Eukaryotes > Fungi > Basidiomycetes > Tremellomycetes)
Genes are placed on KEGG's reference pathway by orthology. The organism may not use every step.

## Reaction sequence 1
Step 1: Pyruvate => (S)-2-Acetolactate. (S)-2-Acetolactate + CO2 <=> 2 Pyruvate (R00226, EC 2.2.1.6). Catalysed by acetolactate synthase I/II/III large subunit: I303_104388 (28968334); acetolactate synthase I/III small subunit: I303_105364 (28968889).
Step 2: (S)-2-Acetolactate <=> 3-Hydroxy-3-methyl-2-oxobutanoic acid (R05071, EC 1.1.1.86). Catalysed by ketol-acid reductoisomerase: I303_106649 (28972407).
Step 3: 3-Hydroxy-3-methyl-2-oxobutanoic acid => (R)-2,3-Dihydroxy-3-methylbutanoate. (R)-2,3-Dihydroxy-3-methylbutanoate + NADP+ <=> 3-Hydroxy-3-methyl-2-oxobutanoic acid + NADPH + H+ (R04440, EC 1.1.1.86). Catalysed by ketol-acid reductoisomerase: I303_106649.
  Alternative to steps 2-3: (S)-2-Acetolactate => (R)-2,3-Dihydroxy-3-methylbutanoate. (R)-2,3-Dihydroxy-3-methylbutanoate + NADP+ <=> (S)-2-Acetolactate + NADPH + H+ (R04439, EC 1.1.1.86). Catalysed by ketol-acid reductoisomerase: I303_106649.
Step 4: (R)-2,3-Dihydroxy-3-methylbutanoate => 3-Methyl-2-oxobutanoic acid. (R)-2,3-Dihydroxy-3-methylbutanoate <=> 3-Methyl-2-oxobutanoic acid + H2O (R04441, EC 4.2.1.9). Catalysed by dihydroxy-acid dehydratase: I303_102470 (28966184).
Step 5: 3-Methyl-2-oxobutanoic acid <=> L-Valine. L-Valine + 2-Oxoglutarate <=> 3-Methyl-2-oxobutanoic acid + L-Glutamate (R01214, EC 2.6.1.42). Catalysed by branched-chain amino acid aminotransferase: I303_100015 (28963714), I303_105525 (28968732).
Step 6: New starting compound: 2-Oxobutanoate => (S)-2-Aceto-2-hydroxybutanoate. Pyruvate + 2-Oxobutanoate <=> (S)-2-Aceto-2-hydroxybutanoate + CO2 (R08648, EC 2.2.1.6). Catalysed by acetolactate synthase I/II/III large subunit: I303_104388; acetolactate synthase I/III small subunit: I303_105364.
Step 7: (S)-2-Aceto-2-hydroxybutanoate <=> (R)-3-Hydroxy-3-methyl-2-oxopentanoate (R05069, EC 1.1.1.86). Catalysed by ketol-acid reductoisomerase: I303_106649.
Step 8: (R)-3-Hydroxy-3-methyl-2-oxopentanoate => (R)-2,3-Dihydroxy-3-methylpentanoate. (R)-2,3-Dihydroxy-3-methylpentanoate + NADP+ <=> (R)-3-Hydroxy-3-methyl-2-oxopentanoate + NADPH + H+ (R05068, EC 1.1.1.86). Catalysed by ketol-acid reductoisomerase: I303_106649.
Step 9: (R)-2,3-Dihydroxy-3-methylpentanoate => (S)-3-Methyl-2-oxopentanoic acid. (R)-2,3-Dihydroxy-3-methylpentanoate <=> (S)-3-Methyl-2-oxopentanoic acid + H2O (R05070, EC 4.2.1.9). Catalysed by dihydroxy-acid dehydratase: I303_102470.
Step 10: (S)-3-Methyl-2-oxopentanoic acid <=> L-Isoleucine. L-Isoleucine + 2-Oxoglutarate <=> (S)-3-Methyl-2-oxopentanoic acid + L-Glutamate (R02199, EC 2.6.1.42). Catalysed by branched-chain amino acid aminotransferase: I303_100015, I303_105525.

## Reaction sequence 2
Step 1: 5-Phospho-alpha-D-ribose 1-diphosphate => 1-(5-Phospho-D-ribosyl)-ATP. 1-(5-Phospho-D-ribosyl)-ATP + Diphosphate <=> ATP + 5-Phospho-alpha-D-ribose 1-diphosphate (R01071, EC 2.4.2.17). Catalysed by ATP phosphoribosyltransferase: I303_101755 (28965808).
Step 2: 1-(5-Phospho-D-ribosyl)-ATP => Phosphoribosyl-AMP. 1-(5-Phospho-D-ribosyl)-ATP + H2O <=> Phosphoribosyl-AMP + Diphosphate (R04035, EC 3.6.1.31). Catalysed by phosphoribosyl-ATP pyrophosphohydrolase / phosphoribosyl-AMP cyclohydrolase / histidinol dehydrogenase: I303_104980 (28969274).
Step 3: Phosphoribosyl-AMP => 5-(5-Phospho-D-ribosylaminoformimino)-1-(5-phosphoribosyl)-imidazole-4-carboxamide. Phosphoribosyl-AMP + H2O <=> 5-(5-Phospho-D-ribosylaminoformimino)-1-(5-phosphoribosyl)-imidazole-4-carboxamide (R04037, EC 3.5.4.19). Catalysed by phosphoribosyl-ATP pyrophosphohydrolase / phosphoribosyl-AMP cyclohydrolase / histidinol dehydrogenase: I303_104980.
Step 4: 5-(5-Phospho-D-ribosylaminoformimino)-1-(5-phosphoribosyl)-imidazole-4-carboxamide <=> N-(5'-Phospho-D-1'-ribulosylformimino)-5-amino-1-(5''-phospho-D-ribosyl)-4-imidazolecarboxamide (R04640, EC 5.3.1.16). Catalysed by phosphoribosylformimino-5-aminoimidazole carboxamide ribotide isomerase: I303_103850 (28967568).
Step 5: N-(5'-Phospho-D-1'-ribulosylformimino)-5-amino-1-(5''-phospho-D-ribosyl)-4-imidazolecarboxamide => D-erythro-1-(Imidazol-4-yl)glycerol 3-phosphate. N-(5'-Phospho-D-1'-ribulosylformimino)-5-amino-1-(5''-phospho-D-ribosyl)-4-imidazolecarboxamide + L-Glutamine <=> D-erythro-1-(Imidazol-4-yl)glycerol 3-phosphate + 1-(5'-Phosphoribosyl)-5-amino-4-imidazolecarboxamide + L-Glutamate (R04558, EC 4.3.2.10). Catalysed by imidazole glycerol-phosphate synthase: I303_108055 (28971745).
Step 6: D-erythro-1-(Imidazol-4-yl)glycerol 3-phosphate => 3-(Imidazol-4-yl)-2-oxopropyl phosphate. D-erythro-1-(Imidazol-4-yl)glycerol 3-phosphate <=> 3-(Imidazol-4-yl)-2-oxopropyl phosphate + H2O (R03457, EC 4.2.1.19). Catalysed by imidazoleglycerol-phosphate dehydratase: I303_102472 (28966186).
Step 7: 3-(Imidazol-4-yl)-2-oxopropyl phosphate => L-Histidinol phosphate. L-Histidinol phosphate + 2-Oxoglutarate <=> 3-(Imidazol-4-yl)-2-oxopropyl phosphate + L-Glutamate (R03243, EC 2.6.1.9). Catalysed by histidinol-phosphate aminotransferase: I303_103694 (28967409).
Step 8: L-Histidinol phosphate => L-Histidinol. L-Histidinol phosphate + H2O <=> L-Histidinol + Orthophosphate (R03013, EC 3.1.3.15). Catalysed by histidinol-phosphatase (PHP family): I303_101107 (28964810).
Step 9: L-Histidinol => L-Histidinal. L-Histidinol + NAD+ <=> L-Histidinal + NADH + H+ (R03012, EC 1.1.1.23). Catalysed by phosphoribosyl-ATP pyrophosphohydrolase / phosphoribosyl-AMP cyclohydrolase / histidinol dehydrogenase: I303_104980.
Step 10: L-Histidinal => L-Histidine. L-Histidinal + H2O + NAD+ <=> L-Histidine + NADH + H+ (R01163, EC 1.1.1.23). Catalysed by phosphoribosyl-ATP pyrophosphohydrolase / phosphoribosyl-AMP cyclohydrolase / histidinol dehydrogenase: I303_104980.

## Reaction sequence 3
Step 1: Phosphoenolpyruvate + D-Erythrose 4-phosphate => 2-Dehydro-3-deoxy-D-arabino-heptonate 7-phosphate. Phosphoenolpyruvate + D-Erythrose 4-phosphate + H2O <=> 2-Dehydro-3-deoxy-D-arabino-heptonate 7-phosphate + Orthophosphate (R01826, EC 2.5.1.54). Catalysed by 3-deoxy-7-phosphoheptulonate synthase: I303_100970 (28964673), I303_101669 (28965894), I303_107402 (28970505).
Step 2: 2-Dehydro-3-deoxy-D-arabino-heptonate 7-phosphate => 3-Dehydroquinate. 2-Dehydro-3-deoxy-D-arabino-heptonate 7-phosphate <=> 3-Dehydroquinate + Orthophosphate (R03083, EC 4.2.3.4). Catalysed by 3-dehydroquinate synthase: I303_104112 (28968608); pentafunctional AROM polypeptide: I303_103774 (28967491).
Step 3: 3-Dehydroquinate => 3-Dehydroshikimate. 3-Dehydroquinate <=> 3-Dehydroshikimate + H2O (R03084, EC 4.2.1.10). Catalysed by pentafunctional AROM polypeptide: I303_103774.
Step 4: 3-Dehydroshikimate => Shikimate. Shikimate + NADP+ <=> 3-Dehydroshikimate + NADPH + H+ (R02413, EC 1.1.1.25). Catalysed by pentafunctional AROM polypeptide: I303_103774.
Step 5: Shikimate => Shikimate 3-phosphate. ATP + Shikimate <=> ADP + Shikimate 3-phosphate (R02412, EC 2.7.1.71). Catalysed by pentafunctional AROM polypeptide: I303_103774.
Step 6: Shikimate 3-phosphate => 5-O-(1-Carboxyvinyl)-3-phosphoshikimate. Phosphoenolpyruvate + Shikimate 3-phosphate <=> Orthophosphate + 5-O-(1-Carboxyvinyl)-3-phosphoshikimate (R03460, EC 2.5.1.19). Catalysed by pentafunctional AROM polypeptide: I303_103774.
Step 7: 5-O-(1-Carboxyvinyl)-3-phosphoshikimate => Chorismate. 5-O-(1-Carboxyvinyl)-3-phosphoshikimate <=> Chorismate + Orthophosphate (R01714, EC 4.2.3.5). Catalysed by chorismate synthase: I303_102571 (28966284).

## Reaction sequence 4
Step 1: 2-Oxoglutarate + Acetyl-CoA => (R)-2-Hydroxybutane-1,2,4-tricarboxylate. Acetyl-CoA + H2O + 2-Oxoglutarate <=> (R)-2-Hydroxybutane-1,2,4-tricarboxylate + CoA (R00271, EC 2.3.3.14). Catalysed by homocitrate synthase: I303_101772 (28965791).
Step 2: (R)-2-Hydroxybutane-1,2,4-tricarboxylate => (Z)-But-1-ene-1,2,4-tricarboxylate. (R)-2-Hydroxybutane-1,2,4-tricarboxylate <=> (Z)-But-1-ene-1,2,4-tricarboxylate + H2O (R03444, EC 4.2.1.-). Catalysed by homoaconitase: I303_107615 (28971325).
Step 3: (Z)-But-1-ene-1,2,4-tricarboxylate => Homoisocitrate. Homoisocitrate <=> (Z)-But-1-ene-1,2,4-tricarboxylate + H2O (R04371, EC 4.2.1.36). Catalysed by homoaconitate hydratase: I303_100634 (28964336).
Step 4: Homoisocitrate => 2-Oxoadipate. Homoisocitrate + NAD+ <=> 2-Oxoadipate + CO2 + NADH + H+ (R01934, EC 1.1.1.87). Catalysed by homoisocitrate dehydrogenase: I303_105279 (28968972).
Step 5: 2-Oxoadipate <=> L-2-Aminoadipate. L-2-Aminoadipate + 2-Oxoglutarate <=> 2-Oxoadipate + L-Glutamate (R01939, EC 2.6.1.39). Catalysed by aromatic amino acid aminotransferase I / 2-aminoadipate transaminase: I303_103647 (28967367), I303_107514 (28970618), I303_108013 (28971703).
Step 6: L-2-Aminoadipate => L-2-Aminoadipate adenylate. L-2-Aminoadipate + ATP <=> L-2-Aminoadipate adenylate + Diphosphate (R03098, EC 1.2.1.95). Catalysed by L-2-aminoadipate reductase: I303_106229 (28969947).
Step 7: L-2-Aminoadipate adenylate => alpha-Aminoadipoyl-S-acyl enzyme. L-2-Aminoadipate adenylate + Holo-Lys2 <=> alpha-Aminoadipoyl-S-acyl enzyme + AMP (R04863, EC 1.2.1.95). Catalysed by L-2-aminoadipate reductase: I303_106229.
Step 8: alpha-Aminoadipoyl-S-acyl enzyme => L-2-Aminoadipate 6-semialdehyde. alpha-Aminoadipoyl-S-acyl enzyme + NADPH + H+ <=> L-2-Aminoadipate 6-semialdehyde + Holo-Lys2 + NADP+ (R04390, EC 1.2.1.95). Catalysed by L-2-aminoadipate reductase: I303_106229.
Step 9: L-2-Aminoadipate 6-semialdehyde => N6-(L-1,3-Dicarboxypropyl)-L-lysine. N6-(L-1,3-Dicarboxypropyl)-L-lysine + NADP+ + H2O <=> L-Glutamate + L-2-Aminoadipate 6-semialdehyde + NADPH + H+ (R02315, EC 1.5.1.10). Catalysed by spermidine synthase / saccharopine dehydrogenase (NADP+, L-glutamate-forming): I303_106138 (28969855).
Step 10: N6-(L-1,3-Dicarboxypropyl)-L-lysine => L-Lysine. N6-(L-1,3-Dicarboxypropyl)-L-lysine + NAD+ + H2O <=> L-Lysine + 2-Oxoglutarate + NADH + H+ (R00715, EC 1.5.1.7). Catalysed by saccharopine dehydrogenase (NAD+, L-lysine forming): I303_105031 (28969222).

## Reaction sequence 5
Step 1: Chorismate => Anthranilate. Chorismate + Ammonia <=> Anthranilate + Pyruvate + H2O (R00985, EC 4.1.3.27). Catalysed by anthranilate synthase component I: I303_106788 (28972269); anthranilate synthase / indole-3-glycerol phosphate synthase / phosphoribosylanthranilate isomerase: I303_104833 (28967885). Alternatively: Chorismate + L-Glutamine <=> Anthranilate + Pyruvate + L-Glutamate (R00986, EC 4.1.3.27). Catalysed by anthranilate synthase component I: I303_106788; anthranilate synthase / indole-3-glycerol phosphate synthase / phosphoribosylanthranilate isomerase: I303_104833.
Step 2: Anthranilate => N-(5-Phospho-D-ribosyl)anthranilate. N-(5-Phospho-D-ribosyl)anthranilate + Diphosphate <=> Anthranilate + 5-Phospho-alpha-D-ribose 1-diphosphate (R01073, EC 2.4.2.18). Catalysed by anthranilate phosphoribosyltransferase: I303_107820 (28971523).
Step 3: N-(5-Phospho-D-ribosyl)anthranilate <=> 1-(2-Carboxyphenylamino)-1-deoxy-D-ribulose 5-phosphate (R03509, EC 5.3.1.24). Catalysed by anthranilate synthase / indole-3-glycerol phosphate synthase / phosphoribosylanthranilate isomerase: I303_104833.
Step 4: 1-(2-Carboxyphenylamino)-1-deoxy-D-ribulose 5-phosphate => Indoleglycerol phosphate. 1-(2-Carboxyphenylamino)-1-deoxy-D-ribulose 5-phosphate <=> Indoleglycerol phosphate + CO2 + H2O (R03508, EC 4.1.1.48). Catalysed by anthranilate synthase / indole-3-glycerol phosphate synthase / phosphoribosylanthranilate isomerase: I303_104833.
Step 5: Indoleglycerol phosphate => L-Tryptophan. L-Serine + Indoleglycerol phosphate <=> L-Tryptophan + D-Glyceraldehyde 3-phosphate + H2O (R02722, EC 4.2.1.20). Catalysed by tryptophan synthase: I303_107725 (28971429).

## Reaction sequence 6
Step 1: Glycerone phosphate <=> D-Glyceraldehyde 3-phosphate. D-Glyceraldehyde 3-phosphate <=> Glycerone phosphate (R01015, EC 5.3.1.1). Catalysed by triosephosphate isomerase (TIM): I303_105728 (28969449).
Step 2: D-Glyceraldehyde 3-phosphate <=> 3-Phospho-D-glyceroyl phosphate. D-Glyceraldehyde 3-phosphate + Orthophosphate + NAD+ <=> 3-Phospho-D-glyceroyl phosphate + NADH + H+ (R01061, EC 1.2.1.12). Catalysed by glyceraldehyde 3-phosphate dehydrogenase (phosphorylating): I303_102369 (28965190), I303_106776 (28972281).
Step 3: 3-Phospho-D-glyceroyl phosphate <=> 3-Phospho-D-glycerate. ATP + 3-Phospho-D-glycerate <=> ADP + 3-Phospho-D-glyceroyl phosphate (R01512, EC 2.7.2.3). Catalysed by phosphoglycerate kinase: I303_106027 (28969746).
Step 4: 3-Phospho-D-glycerate <=> 2-Phospho-D-glycerate. 2-Phospho-D-glycerate <=> 3-Phospho-D-glycerate (R01518, EC 5.4.2.12). Catalysed by 2,3-bisphosphoglycerate-independent phosphoglycerate mutase: I303_100639 (28964341).
Step 5: 2-Phospho-D-glycerate <=> Phosphoenolpyruvate. 2-Phospho-D-glycerate <=> Phosphoenolpyruvate + H2O (R00658, EC 4.2.1.11). Catalysed by enolase 1/2/3: I303_103232 (28966954).
Step 6: Phosphoenolpyruvate => Pyruvate. ATP + Pyruvate <=> ADP + Phosphoenolpyruvate (R00200, EC 2.7.1.40). Catalysed by pyruvate kinase: I303_107923 (28971618).

## Reaction sequence 7
Step 1: L-Aspartate => 4-Phospho-L-aspartate. ATP + L-Aspartate <=> ADP + 4-Phospho-L-aspartate (R00480, EC 2.7.2.4). Catalysed by aspartate kinase: I303_107105 (28970206).
Step 2: 4-Phospho-L-aspartate => L-Aspartate 4-semialdehyde. L-Aspartate 4-semialdehyde + Orthophosphate + NADP+ <=> 4-Phospho-L-aspartate + NADPH + H+ (R02291, EC 1.2.1.11). Catalysed by aspartate-semialdehyde dehydrogenase: I303_104367 (28968356).
Step 3: L-Aspartate 4-semialdehyde => L-Homoserine. L-Homoserine + NAD+ <=> L-Aspartate 4-semialdehyde + NADH + H+ (R01773, EC 1.1.1.3). Catalysed by homoserine dehydrogenase: I303_102221 (28965338). Alternatively: L-Homoserine + NADP+ <=> L-Aspartate 4-semialdehyde + NADPH + H+ (R01775, EC 1.1.1.3). Catalysed by homoserine dehydrogenase: I303_102221.
Step 4: L-Homoserine => O-Phospho-L-homoserine. ATP + L-Homoserine <=> ADP + O-Phospho-L-homoserine (R01771, EC 2.7.1.39). Catalysed by homoserine kinase: I303_105618 (28968638).
Step 5: O-Phospho-L-homoserine => L-Threonine. O-Phospho-L-homoserine + H2O <=> L-Threonine + Orthophosphate (R01466, EC 4.2.3.1). Catalysed by threonine synthase: I303_103943 (28967659).

## Reaction sequence 8
Step 1: L-Glutamate => N-Acetyl-L-glutamate. Acetyl-CoA + L-Glutamate <=> CoA + N-Acetyl-L-glutamate (R00259, EC 2.3.1.1). Catalysed by amino-acid N-acetyltransferase: I303_101056 (28964758); glutamate N-acetyltransferase / amino-acid N-acetyltransferase: I303_105105 (28969149).
Step 2: N-Acetyl-L-glutamate => N-Acetyl-L-glutamate 5-phosphate. ATP + N-Acetyl-L-glutamate <=> ADP + N-Acetyl-L-glutamate 5-phosphate (R02649, EC 2.7.2.8). Catalysed by N-acetyl-gamma-glutamyl-phosphate reductase / acetylglutamate kinase: I303_106640 (28972416).
Step 3: N-Acetyl-L-glutamate 5-phosphate => N-Acetyl-L-glutamate 5-semialdehyde. N-Acetyl-L-glutamate 5-semialdehyde + Orthophosphate + NADP+ <=> N-Acetyl-L-glutamate 5-phosphate + NADPH + H+ (R03443, EC 1.2.1.38). Catalysed by N-acetyl-gamma-glutamyl-phosphate reductase / acetylglutamate kinase: I303_106640.
Step 4: N-Acetyl-L-glutamate 5-semialdehyde => N-Acetylornithine. N-Acetylornithine + 2-Oxoglutarate <=> N-Acetyl-L-glutamate 5-semialdehyde + L-Glutamate (R02283, EC 2.6.1.11). Catalysed by acetylornithine aminotransferase: I303_107679 (28971387).
Step 5: N-Acetylornithine => L-Ornithine. N-Acetylornithine + L-Glutamate <=> L-Ornithine + N-Acetyl-L-glutamate (R02282, EC 2.3.1.35). Catalysed by glutamate N-acetyltransferase / amino-acid N-acetyltransferase: I303_105105.

## Reaction sequence 9
Step 1: D-Fructose 6-phosphate + D-Glyceraldehyde 3-phosphate <=> D-Erythrose 4-phosphate + D-Xylulose 5-phosphate (R01067, EC 2.2.1.1). Catalysed by transketolase: I303_101970 (28965593).
Step 2: D-Erythrose 4-phosphate + D-Fructose 6-phosphate <=> Sedoheptulose 7-phosphate + D-Glyceraldehyde 3-phosphate. Sedoheptulose 7-phosphate + D-Glyceraldehyde 3-phosphate <=> D-Erythrose 4-phosphate + D-Fructose 6-phosphate (R08575, EC 2.2.1.2). Catalysed by transaldolase: I303_100519 (28964218), I303_103384 (28967106).
Step 3: Sedoheptulose 7-phosphate + D-Glyceraldehyde 3-phosphate <=> D-Ribose 5-phosphate + D-Xylulose 5-phosphate (R01641, EC 2.2.1.1). Catalysed by transketolase: I303_101970.
Step 4: D-Xylulose 5-phosphate <=> D-Ribulose 5-phosphate. D-Ribulose 5-phosphate <=> D-Xylulose 5-phosphate (R01529, EC 5.1.3.1). Catalysed by ribulose-phosphate 3-epimerase: I303_107810 (28971512).
Step 5: D-Ribulose 5-phosphate <=> D-Ribose 5-phosphate. D-Ribose 5-phosphate <=> D-Ribulose 5-phosphate (R01056, EC 5.3.1.6). Catalysed by ribose 5-phosphate isomerase A: I303_101627 (28965936); ribose 5-phosphate isomerase B: I303_107828 (28971531).

## Reaction sequence 10
Step 1: Oxaloacetate + Acetyl-CoA => Citrate. Citrate + CoA <=> Acetyl-CoA + H2O + Oxaloacetate (R00351, EC 2.3.3.1). Catalysed by citrate synthase: I303_104257 (28968465).
Step 2: Citrate => Isocitrate. Citrate <=> cis-Aconitate + H2O (R01325, EC 4.2.1.3). Catalysed by aconitate hydratase: I303_105234 (28969017), I303_105647 (28969368). Then: Isocitrate <=> cis-Aconitate + H2O (R01900, EC 4.2.1.3). Catalysed by aconitate hydratase: I303_105234, I303_105647. Alternatively: Citrate <=> Isocitrate (R01324, EC 4.2.1.3). Catalysed by aconitate hydratase: I303_105234, I303_105647.
Step 3: Isocitrate => 2-Oxoglutarate. Isocitrate + NADP+ <=> Oxalosuccinate + NADPH + H+ (R01899, EC 1.1.1.42). Catalysed by isocitrate dehydrogenase: I303_103509 (28967231). Then: Oxalosuccinate <=> 2-Oxoglutarate + CO2 (R00268, EC 1.1.1.42). Catalysed by isocitrate dehydrogenase: I303_103509. Alternatively: Isocitrate + NADP+ <=> 2-Oxoglutarate + CO2 + NADPH + H+ (R00267, EC 1.1.1.42). Catalysed by isocitrate dehydrogenase: I303_103509. Alternatively: Isocitrate + NAD+ <=> 2-Oxoglutarate + CO2 + NADH + H+ (R00709, EC 1.1.1.41). Catalysed by isocitrate dehydrogenase (NAD+): I303_100150 (28963849), I303_102229 (28965330).

## Reaction sequence 11
Step 1: Chorismate <=> Prephenate (R01715, EC 5.4.99.5). Catalysed by chorismate mutase: I303_107892 (28971593).
Step 2: Prephenate => 3-(4-Hydroxyphenyl)pyruvate. Prephenate + NADP+ <=> 3-(4-Hydroxyphenyl)pyruvate + CO2 + NADPH + H+ (R01730, EC 1.3.1.13). Catalysed by prephenate dehydrogenase (NADP+): I303_100508 (28964207).
Step 3: 3-(4-Hydroxyphenyl)pyruvate => L-Tyrosine. L-Tyrosine + 2-Oxoglutarate <=> 3-(4-Hydroxyphenyl)pyruvate + L-Glutamate (R00734, EC 2.6.1.1, 2.6.1.5, 2.6.1.57, 2.6.1.9). Catalysed by histidinol-phosphate aminotransferase: I303_103694; aromatic amino acid aminotransferase I / 2-aminoadipate transaminase: I303_103647, I303_107514, I303_108013; aspartate aminotransferase, cytoplasmic: I303_108100 (28971790); aspartate aminotransferase, mitochondrial: I303_107624 (28971334), I303_107633 (28971343).

## Reaction sequence 12
Step 1: L-Glutamate => L-Glutamyl 5-phosphate. ATP + L-Glutamate <=> ADP + L-Glutamyl 5-phosphate (R00239, EC 2.7.2.11). Catalysed by glutamate 5-kinase: I303_100913 (28964616).
Step 2: L-Glutamyl 5-phosphate => L-Glutamate 5-semialdehyde. L-Glutamate 5-semialdehyde + Orthophosphate + NADP+ <=> L-Glutamyl 5-phosphate + NADPH + H+ (R03313, EC 1.2.1.41). Catalysed by glutamate-5-semialdehyde dehydrogenase: I303_101989 (28965573).
Step 3: L-Glutamate 5-semialdehyde => (S)-1-Pyrroline-5-carboxylate. L-Glutamate 5-semialdehyde <=> (S)-1-Pyrroline-5-carboxylate + H2O (R03314). Non-enzymatic.
Step 4: (S)-1-Pyrroline-5-carboxylate => L-Proline. L-Proline + NADP+ <=> (S)-1-Pyrroline-5-carboxylate + NADPH + H+ (R01251, EC 1.5.1.2). Catalysed by pyrroline-5-carboxylate reductase: I303_106559 (28971883).

## Reaction sequence 13
Step 1: Carbamoyl phosphate + L-Ornithine => L-Citrulline. Carbamoyl phosphate + L-Ornithine <=> Orthophosphate + L-Citrulline (R01398, EC 2.1.3.3). Catalysed by ornithine carbamoyltransferase: I303_100991 (28964695).
Step 2: L-Citrulline + L-Aspartate => N-(L-Arginino)succinate. ATP + L-Citrulline + L-Aspartate <=> AMP + Diphosphate + N-(L-Arginino)succinate (R01954, EC 6.3.4.5). Catalysed by argininosuccinate synthase: I303_101899 (28965664).
Step 3: N-(L-Arginino)succinate => L-Arginine + Fumarate. N-(L-Arginino)succinate <=> Fumarate + L-Arginine (R01086, EC 4.3.2.1). Catalysed by argininosuccinate lyase: I303_101055 (28964757), I303_107967 (28971659).

## Reaction sequence 14
Step 1: L-Serine + L-Homocysteine => L-Cystathionine. L-Serine + L-Homocysteine <=> L-Cystathionine + H2O (R01290, EC 4.2.1.22). Catalysed by cystathionine beta-synthase: I303_107717 (28971421).
Step 2: L-Cystathionine => L-Cysteine. L-Cystathionine + H2O <=> L-Cysteine + Ammonia + 2-Oxobutanoate (R01001, EC 4.4.1.1). Catalysed by cystathionine gamma-lyase: I303_105446 (28968812).

## Reaction sequence 15 (genes listed for only part of it)
Step 1: L-Aspartate => 4-Phospho-L-aspartate. Reaction R00480 (I303_107105), as in step 1 of reaction sequence 7.
Step 2: 4-Phospho-L-aspartate => L-Aspartate 4-semialdehyde. Reaction R02291 (I303_104367), as in step 2 of reaction sequence 7.
Step 3: L-Aspartate 4-semialdehyde => L-Homoserine. Reaction R01773 (I303_102221), as in step 3 of reaction sequence 7. Alternatively: Reaction R01775 (I303_102221), as in step 3 of reaction sequence 7.
Step 4: L-Homoserine => O-Succinyl-L-homoserine. Succinyl-CoA + L-Homoserine <=> CoA + O-Succinyl-L-homoserine (R01777, EC 2.3.1.46). Catalysed by homoserine O-acetyltransferase/O-succinyltransferase: I303_104550 (28968172).
Step 5: O-Succinyl-L-homoserine => L-Cystathionine. O-Succinyl-L-homoserine + L-Cysteine <=> L-Cystathionine + Succinate (R03260, EC 2.5.1.48). Catalysed by cystathionine gamma-synthase: I303_102771 (28966484).
Step 6: From the product of step 3: L-Homoserine => O-Phospho-L-homoserine. Reaction R01771 (I303_105618), as in step 4 of reaction sequence 7.
Step 7: O-Phospho-L-homoserine => L-Cystathionine. Reaction R13363. No gene is listed for this step.
Step 8: L-Cystathionine => L-Homocysteine. Reaction R01286. No gene is listed for this step.
Step 9: L-Homocysteine => L-Methionine. 5-Methyltetrahydropteroyltri-L-glutamate + L-Homocysteine <=> Tetrahydropteroyltri-L-glutamate + L-Methionine (R04405, EC 2.1.1.14). Catalysed by 5-methyltetrahydropteroyltriglutamate--homocysteine methyltransferase: I303_100550 (28964250).

## Reaction sequence 16 (genes listed for only part of it)
Step 1: 3-Phospho-D-glycerate <=> 3-Phosphonooxypyruvate. 3-Phospho-D-glycerate + NAD+ <=> 3-Phosphonooxypyruvate + NADH + H+ (R01513, EC 1.1.1.95). Catalysed by D-3-phosphoglycerate dehydrogenase / 2-oxoglutarate reductase: I303_107752 (28971456).
Step 2: 3-Phosphonooxypyruvate <=> O-Phospho-L-serine. O-Phospho-L-serine + 2-Oxoglutarate <=> 3-Phosphonooxypyruvate + L-Glutamate (R04173, EC 2.6.1.52). Catalysed by phosphoserine aminotransferase: I303_102973 (28966691).
Step 3: O-Phospho-L-serine => L-Serine. Reaction R00582. No gene is listed for this step.

## Reaction sequence 17 (genes listed for only part of it)
Step 1: D-Ribulose 5-phosphate + Formaldehyde <=> D-arabino-Hex-3-ulose 6-phosphate. Reaction R05338. No gene is listed for this step.
Step 2: D-arabino-Hex-3-ulose 6-phosphate <=> D-Fructose 6-phosphate. Reaction R05339. No gene is listed for this step.
Step 3: D-Fructose 6-phosphate <=> D-Fructose 1,6-bisphosphate. ATP + D-Fructose 6-phosphate <=> ADP + D-Fructose 1,6-bisphosphate (R00756, EC 2.7.1.11). Catalysed by 6-phosphofructokinase 1: I303_102070 (28965488).
Step 4: D-Fructose 1,6-bisphosphate <=> D-Glyceraldehyde 3-phosphate. D-Fructose 1,6-bisphosphate <=> Glycerone phosphate + D-Glyceraldehyde 3-phosphate (R01068, EC 4.1.2.13). Catalysed by fructose-bisphosphate aldolase, class II: I303_104002 (28967719), I303_106968 (28970068), I303_107836 (28971539).

## Further reactions
  L-Threonine => 2-Oxobutanoate. L-Threonine <=> 2-Oxobutanoate + Ammonia (R00996, EC 4.3.1.19). Catalysed by threonine dehydratase: I303_100776 (28964477), I303_104949 (28969304); L-serine/L-threonine ammonia-lyase: I303_101512 (28966055), I303_106984 (28970084), I303_107015 (28970115).
  L-Methionine => S-Adenosyl-L-methionine. Orthophosphate + Diphosphate + S-Adenosyl-L-methionine <=> ATP + L-Methionine + H2O (R00177, EC 2.5.1.6). Catalysed by S-adenosylmethionine synthetase: I303_100193 (28963894), I303_103790 (28967507).
  L-Arginine => L-Ornithine + Urea. L-Arginine + H2O <=> L-Ornithine + Urea (R00551, EC 3.5.3.1). Catalysed by arginase: I303_106174 (28969891).
  D-erythro-3-Methylmalate => 2-Oxobutanoate. 2-Oxobutanoate + CO2 + NADH + H+ <=> D-erythro-3-Methylmalate + NAD+ (R00994, EC 1.1.1.85). Catalysed by 3-isopropylmalate dehydrogenase: I303_100186 (28963887).
  Phenylpyruvate => L-Phenylalanine. L-Phenylalanine + 2-Oxoglutarate <=> Phenylpyruvate + L-Glutamate (R00694, EC 2.6.1.1, 2.6.1.5, 2.6.1.57, 2.6.1.9). Catalysed by histidinol-phosphate aminotransferase: I303_103694; aromatic amino acid aminotransferase I / 2-aminoadipate transaminase: I303_103647, I303_107514, I303_108013; aspartate aminotransferase, cytoplasmic: I303_108100; aspartate aminotransferase, mitochondrial: I303_107624, I303_107633.
  O-Acetyl-L-serine + Hydrogen sulfide => L-Cysteine. O-Acetyl-L-serine + Hydrogen sulfide <=> L-Cysteine + Acetate (R00897, EC 2.5.1.47). Catalysed by cysteine synthase: I303_102744 (28966458), I303_108637 (28970737).
  D-Ribose 5-phosphate => 5-Phospho-alpha-D-ribose 1-diphosphate. ATP + D-Ribose 5-phosphate <=> AMP + 5-Phospho-alpha-D-ribose 1-diphosphate (R01049, EC 2.7.6.1). Catalysed by ribose-phosphate pyrophosphokinase: I303_100901 (28964604), I303_106006 (28969725).
  Pyruvate => Oxaloacetate. ATP + Pyruvate + HCO3- <=> ADP + Orthophosphate + Oxaloacetate (R00344, EC 6.4.1.1). Catalysed by pyruvate carboxylase: I303_106584 (28971858).
  3-Methyl-2-oxobutanoic acid => alpha-Isopropylmalate. alpha-Isopropylmalate + CoA <=> Acetyl-CoA + 3-Methyl-2-oxobutanoic acid + H2O (R01213, EC 2.3.3.13). Catalysed by 2-isopropylmalate synthase: I303_102475 (28966189).
  alpha-Isopropylmalate => (2R,3S)-3-Isopropylmalate. (2R,3S)-3-Isopropylmalate <=> alpha-Isopropylmalate (R10170, EC 4.2.1.33). Catalysed by 3-isopropylmalate dehydratase: I303_104427 (28968293).
  (2R,3S)-3-Isopropylmalate => 4-Methyl-2-oxopentanoate. (2R,3S)-3-Isopropylmalate + NAD+ <=> 4-Methyl-2-oxopentanoate + CO2 + NADH + H+ (R10052, EC 1.1.1.85). Catalysed by 3-isopropylmalate dehydrogenase: I303_100186.
  L-Aspartate <=> Oxaloacetate. L-Aspartate + 2-Oxoglutarate <=> Oxaloacetate + L-Glutamate (R00355, EC 2.6.1.1). Catalysed by aspartate aminotransferase, cytoplasmic: I303_108100; aspartate aminotransferase, mitochondrial: I303_107624, I303_107633.
  L-Aspartate => L-Asparagine. ATP + L-Aspartate + L-Glutamine + H2O <=> AMP + Diphosphate + L-Asparagine + L-Glutamate (R00578, EC 6.3.5.4). Catalysed by asparagine synthase (glutamine-hydrolysing): I303_103006 (28966724).
  L-Glutamate => L-Glutamine. ATP + L-Glutamate + Ammonia <=> ADP + Orthophosphate + L-Glutamine (R00253, EC 6.3.1.2). Catalysed by glutamine synthetase: I303_100172 (28963872), I303_107970 (28971662).
  L-Threonine <=> Glycine. L-Threonine <=> Glycine + Acetaldehyde (R00751, EC 4.1.2.48). Catalysed by threonine aldolase: I303_101103 (28964806).
  Glycine <=> L-Serine. 5,10-Methylenetetrahydrofolate + Glycine + H2O <=> Tetrahydrofolate + L-Serine (R00945, EC 2.1.2.1). Catalysed by glycine hydroxymethyltransferase: I303_101826 (28965737).
  L-Serine => Pyruvate. L-Serine <=> Pyruvate + Ammonia (R00220, EC 4.3.1.17, 4.3.1.19). Catalysed by threonine dehydratase: I303_100776, I303_104949; L-serine/L-threonine ammonia-lyase: I303_101512, I303_106984, I303_107015.
  L-2-Aminoadipate => L-2-Aminoadipate 6-semialdehyde. L-2-Aminoadipate 6-semialdehyde + NADP+ + AMP + Diphosphate <=> L-2-Aminoadipate + NADPH + H+ + ATP (R11679, EC 1.2.1.95). Catalysed by L-2-aminoadipate reductase: I303_106229.
  2-Oxoglutarate <=> L-Glutamate. L-Alanine + 2-Oxoglutarate <=> Pyruvate + L-Glutamate (R00258, EC 2.6.1.2). Catalysed by alanine transaminase: I303_106201 (28969918).
  (S)-1-Pyrroline-5-carboxylate => L-Proline. L-Proline + NAD+ <=> (S)-1-Pyrroline-5-carboxylate + NADH + H+ (R01248, EC 1.5.1.2). Catalysed by pyrroline-5-carboxylate reductase: I303_106559.
  O-Phospho-L-serine => L-Cysteine. O-Phospho-L-serine + Hydrogen sulfide <=> L-Cysteine + Orthophosphate (R07274, EC 2.5.1.47). Catalysed by cysteine synthase: I303_102744, I303_108637.
  L-Histidinol => L-Histidine. L-Histidinol + 2 NAD+ + H2O <=> L-Histidine + 2 NADH + 2 H+ (R01158, EC 1.1.1.23). Catalysed by phosphoribosyl-ATP pyrophosphohydrolase / phosphoribosyl-AMP cyclohydrolase / histidinol dehydrogenase: I303_104980.
  L-Leucine <=> 4-Methyl-2-oxopentanoate. L-Leucine + 2-Oxoglutarate <=> 4-Methyl-2-oxopentanoate + L-Glutamate (R01090, EC 2.6.1.42). Catalysed by branched-chain amino acid aminotransferase: I303_100015, I303_105525.

## Other genes on the map
  I303_102211 (28965347): (RefSeq) uncharacterized protein [K00264; EC 1.4.1.14]

This pathway is Biosynthesis of amino acids - Kwoniella dejecticola.
KEGG pathway kdj01230
Class: Pathway map

## Modules complete in this genome
  Valine/isoleucine biosynthesis, pyruvate => valine / 2-oxobutanoate => isoleucine (M00019)
  Shikimate pathway, phosphoenolpyruvate + erythrose-4P => chorismate (M00022)
  Tryptophan biosynthesis, chorismate => tryptophan (M00023)
  Tyrosine biosynthesis, chorismate => HPP => tyrosine (M00025)
  Histidine biosynthesis, PRPP => histidine (M00026)
  Ornithine biosynthesis, glutamate => ornithine (M00028)
  Lysine biosynthesis, AAA pathway, 2-oxoglutarate => 2-aminoadipate => lysine (M00030)
  Cysteine biosynthesis, homocysteine + serine => cysteine (M00338)
  Citrate cycle, first carbon oxidation, oxaloacetate => 2-oxoglutarate (M00010)
  Glycolysis, core module involving three-carbon compounds (M00002)
  PRPP biosynthesis, ribose-5P => PRPP (M00005)
  Lysine biosynthesis, 2-oxoglutarate => 2-oxoadipate (M00433)
  Pentose phosphate pathway, non-oxidative phase, fructose-6P => ribose-5P (M00007)
  Proline biosynthesis, glutamate => proline (M00015)
  Threonine biosynthesis, aspartate => homoserine => threonine (M00018)
  Isoleucine biosynthesis, threonine => 2-oxobutanoate => isoleucine (M00570)
  Leucine biosynthesis, 2-oxoisovalerate => 2-oxoisocaproate (M00432)
  Arginine biosynthesis, ornithine => arginine (M00844)
